Cardiolipin Biosynthesis CL(a-13:0/i-15:0/i-20:0/i-20:0)[rac] (SMP0508512)

Organism: Mus musculus
Category: Metabolite Pathway / Metabolic

Description:
Cardiolipin (CL) is an important component of the inner mitochondrial membrane where it constitutes about 20% of the total lipid composition. It is essential for the optimal function of numerous enzymes that are involved in mitochondrial energy metabolism (Wikipedia). Cardiolipin biosynthesis occurs mainly in the mitochondria, but there also exists an alternative synthesis route for CDP-diacylglycerol that takes place in the endoplasmic reticulum. This second route may supplement this pathway. All membrane-localized enzymes are coloured dark green in the image. First, dihydroxyacetone phosphate (or glycerone phosphate) from glycolysis is used by the cytosolic enzyme glycerol-3-phosphate dehydrogenase [NAD(+)] to synthesize sn-glycerol 3-phosphate. Second, the mitochondrial outer membrane enzyme glycerol-3-phosphate acyltransferase esterifies an acyl-group to the sn-1 position of sn-glycerol 3-phosphate to form 1-acyl-sn-glycerol 3-phosphate (lysophosphatidic acid or LPA). Third, the enzyme 1-acyl-sn-glycerol-3-phosphate acyltransferase converts LPA into phosphatidic acid (PA or 1,2-diacyl-sn-glycerol 3-phosphate) by esterifying an acyl-group to the sn-2 position of the glycerol backbone. PA is then transferred to the inner mitochondrial membrane to continue cardiolipin synthesis. Fourth, magnesium-dependent phosphatidate cytidylyltransferase catalyzes the conversion of PA into CDP-diacylglycerol. Fifth, CDP-diacylglycerol--glycerol-3-phosphate 3-phosphatidyltransferase synthesizes phosphatidylglycerophosphate (PGP). Sixth, phosphatidylglycerophosphatase and protein-tyrosine phosphatase dephosphorylates PGP to form phosphatidylglycerol (PG). Last, cardiolipin synthase catalyzes the synthesis of cardiolipin by transferring a phosphatidyl group from a second CDP-diacylglycerol to PG. It requires a divalent metal cation cofactor.

Proteins:
Glycerol-3-phosphate dehydrogenase [NAD(+)], cytoplasmic (Gpd1, P13707); Glycerol-3-phosphate dehydrogenase [NAD(+)], cytoplasmic (Gpd1, Q5DTS5); 1-Acyl-sn-glycerol-3-phosphate acyltransferase epsilon (Agpat5, Q9D1E8); 1-acyl-sn-glycerol-3-phosphate acyltransferase epsilon (Agpat5, Q8CGN6); Phosphatidate cytidylyltransferase 2 (Cds2, Q99L43); Phosphatidate cytidylyltransferase 2 (Cds2, Q6NSU1); CDP-diacylglycerol--glycerol-3-phosphate 3-phosphatidyltransferase, mitochondrial (Pgs1, Q8BHF7); CDP-diacylglycerol--glycerol-3-phosphate 3-phosphatidyltransferase, mitochondrial (Pgs1, Q8R4R7); Phosphatidylglycerophosphatase and protein-tyrosine phosphatase 1 (Ptpmt1, Q66GT5); Phosphatidylglycerophosphatase and protein-tyrosine phosphatase 1 (Ptpmt1, Q9D622); Glycerol-3-phosphate acyltransferase; Cardiolipin synthase

Genes in the diagram:
Gpam, Crls1

Metabolites:
Anteisotridecanoyl-CoA; CDP-DG(a-13:0/i-15:0); CDP-DG(i-20:0/i-20:0); Coenzyme A; Cytidine monophosphate; Cytidine triphosphate; Dihydroxyacetone phosphate; Glycerol 3-phosphate; Hydrogen Ion; Isopentadecanoyl-CoA; LysoPA(a-13:0/0:0); NAD; NADH; PA(a-13:0/i-15:0); PG(16:0/16:0); PGP(a-13:0/i-15:0); Phosphate; Pyrophosphate; Water

Reactions among these elements:
1. Dihydroxyacetone phosphate + NADH => Glycerol 3-phosphate + NAD; enzyme: Glycerol-3-phosphate dehydrogenase [NAD(+)], cytoplasmic (Gpd1)
2. Anteisotridecanoyl-CoA + Glycerol 3-phosphate => Coenzyme A + LysoPA(a-13:0/0:0); enzyme: Glycerol-3-phosphate acyltransferase
3. LysoPA(a-13:0/0:0) + Isopentadecanoyl-CoA => PA(a-13:0/i-15:0) + Coenzyme A; enzyme: 1-Acyl-sn-glycerol-3-phosphate acyltransferase epsilon
4. Cytidine triphosphate + PA(a-13:0/i-15:0) => Pyrophosphate + CDP-DG(a-13:0/i-15:0); enzyme: Phosphatidate cytidylyltransferase 2
5. CDP-DG(a-13:0/i-15:0) + Glycerol 3-phosphate => PGP(a-13:0/i-15:0) + Cytidine monophosphate; enzyme: CDP-diacylglycerol--glycerol-3-phosphate 3-phosphatidyltransferase, mitochondrial

References:
PMID 3027100, PMID 3755721, PMID 3015943, PMID 1721057, PMID 16682971, PMID 16141072